One subsystem of AGORA2 Haemophilus parainfluenzae T3T1, a genome-scale metabolic model of Haemophilus parainfluenzae T3T1, version 2.01: 14 reactions and 14 genes.
Reactions are grouped by the subsystem they have in other AGORA2 strains.

- L-aspartate + ATP => 4-Phospho-L-aspartate + ADP in the cytoplasm. aspartate kinase, irreversible, encoded by 862965.3.1134.peg or 862965.3.1462.peg.
- L-Aspartate 4-semialdehyde + NADP+ + phosphate <=> 4-Phospho-L-aspartate + H+ + NADPH in the cytoplasm. aspartate-semialdehyde dehydrogenase (EC 1.2.1.11), encoded by 862965.3.1602_2.peg or 862965.3.594_2.peg. MetaNetX MNXR832.
- Choline sulfate + H2O => Choline + H+ + sulfate in the cytoplasm. Choline sulfate sulfohydrolase (EC 3.1.6.6), encoded by g.3441.peg.1893. MetaNetX MNXR1156.
- S-Aminomethyldihydrolipoylprotein + 5,6,7,8-Tetrahydrofolate => Dihydrolipolprotein + 5,10-Methylenetetrahydrofolate + Ammonium in the cytoplasm. glycine cleavage complex (EC 2.1.2.10), encoded by g.3441.peg.807. MetaNetX MNXR82977.
- L-serine + 5,6,7,8-Tetrahydrofolate <=> Glycine + H2O + 5,10-Methylenetetrahydrofolate in the cytoplasm. Glycine Hydroxymethyltransferase, Reversible (EC 2.1.2.1), encoded by 862965.3.163.peg. Rhea 15484; KEGG R00945; MetaNetX MNXR100142.
- H+ + 3-hydroxypyruvate + NADH <=> D-glycerate + NAD+ in the cytoplasm. glycerate dehydrogenase (EC 1.1.1.29), encoded by g.3441.peg.706 or g.3441.peg.706. MetaNetX MNXR2769.
- H+ + 3-hydroxypyruvate + NADPH <=> D-glycerate + NADP+ in the cytoplasm. Glycerate dehydrogenase (NADP) (EC 1.1.1.79, 1.1.1.81), encoded by g.3441.peg.706 or g.3441.peg.706. MetaNetX MNXR3016.
- L-homoserine + NAD+ <=> L-Aspartate 4-semialdehyde + H+ + NADH in the cytoplasm. homoserine dehydrogenase (NADH) (EC 1.1.1.3), encoded by 862965.3.1134_1.peg. MetaNetX MNXR3044.
- L-homoserine + NADP+ <=> L-Aspartate 4-semialdehyde + H+ + NADPH in the cytoplasm. homoserine dehydrogenase (NADPH) (EC 1.1.1.3), encoded by 862965.3.1134.peg. MetaNetX MNXR3045.
- ATP + L-homoserine => ADP + H+ + O-phosphonato-L-homoserine(2-) in the cytoplasm. homoserine kinase (EC 2.7.1.39), encoded by 862965.3.1135_6.peg. Rhea 13988; KEGG R01771; MetaNetX MNXR100737.
- H2O + O-phosphonato-L-homoserine(2-) => phosphate + L-threonine in the cytoplasm. Threonine Synthase (EC 4.2.3.1), encoded by 862965.3.1136.peg. KEGG R01466; MetaNetX MNXR104846.
- L-threonine => 2-Oxobutanoate + Ammonium in the cytoplasm. L-Threonine Deaminase (EC 4.3.1.19), encoded by 862965.3.573_3.peg. KEGG R00996; MetaNetX MNXR104714.
- 3-phosphonatooxypyruvate(3-) + L-glutamate => 2-Oxoglutarate + O-Phospho-L-serine in the cytoplasm. Phosphoserine Transaminase (EC 2.6.1.52), encoded by 862965.3.1357_2.peg. Rhea 14332; KEGG R04173; MetaNetX MNXR103225.
- H2O + O-Phospho-L-serine => phosphate + L-serine in the cytoplasm. Phosphoserine Phosphatase (L-Serine) (EC 3.1.3.3), encoded by 862965.3.199_4.peg. Rhea 21211; KEGG R00582; MetaNetX MNXR103260.

Subsystem: Glycine, serine, alanine, and threonine metabolism